Glycerol-3-phosphate dehydrogenase [NAD(+)], cytoplasmic (gene GPD1, UniProt P21695, HMDBP00837, locus 12q12-q13); also called GPD-C, GPDH-C (part 45 of 162)

Organism: Homo sapiens

Pathways
Cardiolipin Biosynthesis CL(i-12:0/i-16:0/i-22:0/i-12:0) (SMP52648); Cardiolipin Biosynthesis CL(i-12:0/i-16:0/i-22:0/i-13:0) (SMP52649); Cardiolipin Biosynthesis CL(i-12:0/i-16:0/i-22:0/i-14:0) (SMP52650); Cardiolipin Biosynthesis CL(i-12:0/i-16:0/i-22:0/i-15:0) (SMP52651); Cardiolipin Biosynthesis CL(i-12:0/i-16:0/i-22:0/i-16:0) (SMP52652); Cardiolipin Biosynthesis CL(i-12:0/i-16:0/i-22:0/i-17:0) (SMP52653); Cardiolipin Biosynthesis CL(i-12:0/i-16:0/i-22:0/i-18:0) (SMP52654); Cardiolipin Biosynthesis CL(i-12:0/i-16:0/i-22:0/i-19:0) (SMP52655); Cardiolipin Biosynthesis CL(i-12:0/i-16:0/i-22:0/i-20:0) (SMP52656); Cardiolipin Biosynthesis CL(i-12:0/i-16:0/i-22:0/i-21:0) (SMP52657); Cardiolipin Biosynthesis CL(i-12:0/i-16:0/i-22:0/i-22:0) (SMP52658); Cardiolipin Biosynthesis CL(i-12:0/i-16:0/i-22:0/i-24:0) (SMP52659); Cardiolipin Biosynthesis CL(i-12:0/i-16:0/i-24:0/18:2(9Z,11Z)) (SMP52660); Cardiolipin Biosynthesis CL(i-12:0/i-16:0/i-24:0/a-13:0) (SMP52661); Cardiolipin Biosynthesis CL(i-12:0/i-16:0/i-24:0/a-15:0) (SMP52662); Cardiolipin Biosynthesis CL(i-12:0/i-16:0/i-24:0/a-17:0) (SMP52663); Cardiolipin Biosynthesis CL(i-12:0/i-16:0/i-24:0/a-21:0) (SMP52664); Cardiolipin Biosynthesis CL(i-12:0/i-16:0/i-24:0/a-25:0) (SMP52665); Cardiolipin Biosynthesis CL(i-12:0/i-16:0/i-24:0/i-12:0) (SMP52666); Cardiolipin Biosynthesis CL(i-12:0/i-16:0/i-24:0/i-13:0) (SMP52667); Cardiolipin Biosynthesis CL(i-12:0/i-16:0/i-24:0/i-14:0) (SMP52668); Cardiolipin Biosynthesis CL(i-12:0/i-16:0/i-24:0/i-15:0) (SMP52669); Cardiolipin Biosynthesis CL(i-12:0/i-16:0/i-24:0/i-16:0) (SMP52670); Cardiolipin Biosynthesis CL(i-12:0/i-16:0/i-24:0/i-17:0) (SMP52671); Cardiolipin Biosynthesis CL(i-12:0/i-16:0/i-24:0/i-18:0) (SMP52672); Cardiolipin Biosynthesis CL(i-12:0/i-16:0/i-24:0/i-19:0) (SMP52673); Cardiolipin Biosynthesis CL(i-12:0/i-16:0/i-24:0/i-20:0) (SMP52674); Cardiolipin Biosynthesis CL(i-12:0/i-16:0/i-24:0/i-21:0) (SMP52675); Cardiolipin Biosynthesis CL(i-12:0/i-16:0/i-24:0/i-22:0) (SMP52676); Cardiolipin Biosynthesis CL(i-12:0/i-16:0/i-24:0/i-24:0) (SMP52677); Cardiolipin Biosynthesis CL(i-12:0/i-17:0/18:2(9Z,11Z)/18:2(9Z,11Z)) (SMP52678); Cardiolipin Biosynthesis CL(i-12:0/i-17:0/18:2(9Z,11Z)/a-13:0) (SMP52679); Cardiolipin Biosynthesis CL(i-12:0/i-17:0/18:2(9Z,11Z)/a-15:0) (SMP52680); Cardiolipin Biosynthesis CL(i-12:0/i-17:0/18:2(9Z,11Z)/a-17:0) (SMP52681); Cardiolipin Biosynthesis CL(i-12:0/i-17:0/18:2(9Z,11Z)/a-21:0) (SMP52682); Cardiolipin Biosynthesis CL(i-12:0/i-17:0/18:2(9Z,11Z)/a-25:0) (SMP52683); Cardiolipin Biosynthesis CL(i-12:0/i-17:0/18:2(9Z,11Z)/i-12:0) (SMP52684); Cardiolipin Biosynthesis CL(i-12:0/i-17:0/18:2(9Z,11Z)/i-13:0) (SMP52685); Cardiolipin Biosynthesis CL(i-12:0/i-17:0/18:2(9Z,11Z)/i-14:0) (SMP52686); Cardiolipin Biosynthesis CL(i-12:0/i-17:0/18:2(9Z,11Z)/i-15:0) (SMP52687); Cardiolipin Biosynthesis CL(i-12:0/i-17:0/18:2(9Z,11Z)/i-16:0) (SMP52688); Cardiolipin Biosynthesis CL(i-12:0/i-17:0/18:2(9Z,11Z)/i-17:0) (SMP52689); Cardiolipin Biosynthesis CL(i-12:0/i-17:0/18:2(9Z,11Z)/i-18:0) (SMP52690); Cardiolipin Biosynthesis CL(i-12:0/i-17:0/18:2(9Z,11Z)/i-19:0) (SMP52691); Cardiolipin Biosynthesis CL(i-12:0/i-17:0/18:2(9Z,11Z)/i-20:0) (SMP52692); Cardiolipin Biosynthesis CL(i-12:0/i-17:0/18:2(9Z,11Z)/i-21:0) (SMP52693); Cardiolipin Biosynthesis CL(i-12:0/i-17:0/18:2(9Z,11Z)/i-22:0) (SMP52694); Cardiolipin Biosynthesis CL(i-12:0/i-17:0/18:2(9Z,11Z)/i-24:0) (SMP52695); Cardiolipin Biosynthesis CL(i-12:0/i-17:0/a-13:0/18:2(9Z,11Z)) (SMP52696); Cardiolipin Biosynthesis CL(i-12:0/i-17:0/a-13:0/a-13:0) (SMP52697); Cardiolipin Biosynthesis CL(i-12:0/i-17:0/a-13:0/a-15:0) (SMP52698); Cardiolipin Biosynthesis CL(i-12:0/i-17:0/a-13:0/a-17:0) (SMP52699); Cardiolipin Biosynthesis CL(i-12:0/i-17:0/a-13:0/a-21:0) (SMP52700); Cardiolipin Biosynthesis CL(i-12:0/i-17:0/a-13:0/a-25:0) (SMP52701); Cardiolipin Biosynthesis CL(i-12:0/i-17:0/a-13:0/i-12:0) (SMP52702); Cardiolipin Biosynthesis CL(i-12:0/i-17:0/a-13:0/i-13:0) (SMP52703); Cardiolipin Biosynthesis CL(i-12:0/i-17:0/a-13:0/i-14:0) (SMP52704); Cardiolipin Biosynthesis CL(i-12:0/i-17:0/a-13:0/i-15:0) (SMP52705); Cardiolipin Biosynthesis CL(i-12:0/i-17:0/a-13:0/i-16:0) (SMP52706); Cardiolipin Biosynthesis CL(i-12:0/i-17:0/a-13:0/i-17:0) (SMP52707); Cardiolipin Biosynthesis CL(i-12:0/i-17:0/a-13:0/i-18:0) (SMP52708); Cardiolipin Biosynthesis CL(i-12:0/i-17:0/a-13:0/i-19:0) (SMP52709); Cardiolipin Biosynthesis CL(i-12:0/i-17:0/a-13:0/i-20:0) (SMP52710); Cardiolipin Biosynthesis CL(i-12:0/i-17:0/a-13:0/i-21:0) (SMP52711); Cardiolipin Biosynthesis CL(i-12:0/i-17:0/a-13:0/i-22:0) (SMP52712); Cardiolipin Biosynthesis CL(i-12:0/i-17:0/a-13:0/i-24:0) (SMP52713); Cardiolipin Biosynthesis CL(i-12:0/i-17:0/a-15:0/18:2(9Z,11Z)) (SMP52714); Cardiolipin Biosynthesis CL(i-12:0/i-17:0/a-15:0/a-13:0) (SMP52715); Cardiolipin Biosynthesis CL(i-12:0/i-17:0/a-15:0/a-15:0) (SMP52716); Cardiolipin Biosynthesis CL(i-12:0/i-17:0/a-15:0/a-17:0) (SMP52717); Cardiolipin Biosynthesis CL(i-12:0/i-17:0/a-15:0/a-21:0) (SMP52718); Cardiolipin Biosynthesis CL(i-12:0/i-17:0/a-15:0/a-25:0) (SMP52719); Cardiolipin Biosynthesis CL(i-12:0/i-17:0/a-15:0/i-12:0) (SMP52720); Cardiolipin Biosynthesis CL(i-12:0/i-17:0/a-15:0/i-13:0) (SMP52721); Cardiolipin Biosynthesis CL(i-12:0/i-17:0/a-15:0/i-14:0) (SMP52722); Cardiolipin Biosynthesis CL(i-12:0/i-17:0/a-15:0/i-15:0) (SMP52723); Cardiolipin Biosynthesis CL(i-12:0/i-17:0/a-15:0/i-16:0) (SMP52724); Cardiolipin Biosynthesis CL(i-12:0/i-17:0/a-15:0/i-17:0) (SMP52725); Cardiolipin Biosynthesis CL(i-12:0/i-17:0/a-15:0/i-18:0) (SMP52726); Cardiolipin Biosynthesis CL(i-12:0/i-17:0/a-15:0/i-19:0) (SMP52727); Cardiolipin Biosynthesis CL(i-12:0/i-17:0/a-15:0/i-20:0) (SMP52728); Cardiolipin Biosynthesis CL(i-12:0/i-17:0/a-15:0/i-21:0) (SMP52729); Cardiolipin Biosynthesis CL(i-12:0/i-17:0/a-15:0/i-22:0) (SMP52730); Cardiolipin Biosynthesis CL(i-12:0/i-17:0/a-15:0/i-24:0) (SMP52731); Cardiolipin Biosynthesis CL(i-12:0/i-17:0/a-17:0/18:2(9Z,11Z)) (SMP52732); Cardiolipin Biosynthesis CL(i-12:0/i-17:0/a-17:0/a-13:0) (SMP52733); Cardiolipin Biosynthesis CL(i-12:0/i-17:0/a-17:0/a-15:0) (SMP52734); Cardiolipin Biosynthesis CL(i-12:0/i-17:0/a-17:0/a-17:0) (SMP52735); Cardiolipin Biosynthesis CL(i-12:0/i-17:0/a-17:0/a-21:0) (SMP52736); Cardiolipin Biosynthesis CL(i-12:0/i-17:0/a-17:0/a-25:0) (SMP52737); Cardiolipin Biosynthesis CL(i-12:0/i-17:0/a-17:0/i-12:0) (SMP52738); Cardiolipin Biosynthesis CL(i-12:0/i-17:0/a-17:0/i-13:0) (SMP52739); Cardiolipin Biosynthesis CL(i-12:0/i-17:0/a-17:0/i-14:0) (SMP52740); Cardiolipin Biosynthesis CL(i-12:0/i-17:0/a-17:0/i-15:0) (SMP52741); Cardiolipin Biosynthesis CL(i-12:0/i-17:0/a-17:0/i-16:0) (SMP52742); Cardiolipin Biosynthesis CL(i-12:0/i-17:0/a-17:0/i-17:0) (SMP52743); Cardiolipin Biosynthesis CL(i-12:0/i-17:0/a-17:0/i-18:0) (SMP52744); Cardiolipin Biosynthesis CL(i-12:0/i-17:0/a-17:0/i-19:0) (SMP52745); Cardiolipin Biosynthesis CL(i-12:0/i-17:0/a-17:0/i-20:0) (SMP52746); Cardiolipin Biosynthesis CL(i-12:0/i-17:0/a-17:0/i-21:0) (SMP52747); Cardiolipin Biosynthesis CL(i-12:0/i-17:0/a-17:0/i-22:0) (SMP52748); Cardiolipin Biosynthesis CL(i-12:0/i-17:0/a-17:0/i-24:0) (SMP52749); Cardiolipin Biosynthesis CL(i-12:0/i-17:0/a-21:0/18:2(9Z,11Z)) (SMP52750); Cardiolipin Biosynthesis CL(i-12:0/i-17:0/a-21:0/a-13:0) (SMP52751); Cardiolipin Biosynthesis CL(i-12:0/i-17:0/a-21:0/a-15:0) (SMP52752); Cardiolipin Biosynthesis CL(i-12:0/i-17:0/a-21:0/a-17:0) (SMP52753); Cardiolipin Biosynthesis CL(i-12:0/i-17:0/a-21:0/a-21:0) (SMP52754); Cardiolipin Biosynthesis CL(i-12:0/i-17:0/a-21:0/a-25:0) (SMP52755); Cardiolipin Biosynthesis CL(i-12:0/i-17:0/a-21:0/i-12:0) (SMP52756); Cardiolipin Biosynthesis CL(i-12:0/i-17:0/a-21:0/i-13:0) (SMP52757); Cardiolipin Biosynthesis CL(i-12:0/i-17:0/a-21:0/i-14:0) (SMP52758); Cardiolipin Biosynthesis CL(i-12:0/i-17:0/a-21:0/i-15:0) (SMP52759); Cardiolipin Biosynthesis CL(i-12:0/i-17:0/a-21:0/i-16:0) (SMP52760); Cardiolipin Biosynthesis CL(i-12:0/i-17:0/a-21:0/i-17:0) (SMP52761); Cardiolipin Biosynthesis CL(i-12:0/i-17:0/a-21:0/i-18:0) (SMP52762); Cardiolipin Biosynthesis CL(i-12:0/i-17:0/a-21:0/i-19:0) (SMP52763); Cardiolipin Biosynthesis CL(i-12:0/i-17:0/a-21:0/i-20:0) (SMP52764); Cardiolipin Biosynthesis CL(i-12:0/i-17:0/a-21:0/i-21:0) (SMP52765); Cardiolipin Biosynthesis CL(i-12:0/i-17:0/a-21:0/i-22:0) (SMP52766); Cardiolipin Biosynthesis CL(i-12:0/i-17:0/a-21:0/i-24:0) (SMP52767); Cardiolipin Biosynthesis CL(i-12:0/i-17:0/a-25:0/18:2(9Z,11Z)) (SMP52768); Cardiolipin Biosynthesis CL(i-12:0/i-17:0/a-25:0/a-13:0) (SMP52769); Cardiolipin Biosynthesis CL(i-12:0/i-17:0/a-25:0/a-15:0) (SMP52770); Cardiolipin Biosynthesis CL(i-12:0/i-17:0/a-25:0/a-17:0) (SMP52771); Cardiolipin Biosynthesis CL(i-12:0/i-17:0/a-25:0/a-21:0) (SMP52772); Cardiolipin Biosynthesis CL(i-12:0/i-17:0/a-25:0/a-25:0) (SMP52773); Cardiolipin Biosynthesis CL(i-12:0/i-17:0/a-25:0/i-12:0) (SMP52774); Cardiolipin Biosynthesis CL(i-12:0/i-17:0/a-25:0/i-13:0) (SMP52775); Cardiolipin Biosynthesis CL(i-12:0/i-17:0/a-25:0/i-14:0) (SMP52776); Cardiolipin Biosynthesis CL(i-12:0/i-17:0/a-25:0/i-15:0) (SMP52777); Cardiolipin Biosynthesis CL(i-12:0/i-17:0/a-25:0/i-16:0) (SMP52778); Cardiolipin Biosynthesis CL(i-12:0/i-17:0/a-25:0/i-17:0) (SMP52779); Cardiolipin Biosynthesis CL(i-12:0/i-17:0/a-25:0/i-18:0) (SMP52780); Cardiolipin Biosynthesis CL(i-12:0/i-17:0/a-25:0/i-19:0) (SMP52781); Cardiolipin Biosynthesis CL(i-12:0/i-17:0/a-25:0/i-20:0) (SMP52782); Cardiolipin Biosynthesis CL(i-12:0/i-17:0/a-25:0/i-21:0) (SMP52783); Cardiolipin Biosynthesis CL(i-12:0/i-17:0/a-25:0/i-22:0) (SMP52784); Cardiolipin Biosynthesis CL(i-12:0/i-17:0/a-25:0/i-24:0) (SMP52785); Cardiolipin Biosynthesis CL(i-12:0/i-17:0/i-12:0/18:2(9Z,11Z)) (SMP52786); Cardiolipin Biosynthesis CL(i-12:0/i-17:0/i-12:0/a-13:0) (SMP52787); Cardiolipin Biosynthesis CL(i-12:0/i-17:0/i-12:0/a-15:0) (SMP52788); Cardiolipin Biosynthesis CL(i-12:0/i-17:0/i-12:0/a-17:0) (SMP52789); Cardiolipin Biosynthesis CL(i-12:0/i-17:0/i-12:0/a-21:0) (SMP52790); Cardiolipin Biosynthesis CL(i-12:0/i-17:0/i-12:0/a-25:0) (SMP52791); Cardiolipin Biosynthesis CL(i-12:0/i-17:0/i-12:0/i-12:0) (SMP52792); Cardiolipin Biosynthesis CL(i-12:0/i-17:0/i-12:0/i-13:0) (SMP52793); Cardiolipin Biosynthesis CL(i-12:0/i-17:0/i-12:0/i-14:0) (SMP52794); Cardiolipin Biosynthesis CL(i-12:0/i-17:0/i-12:0/i-15:0) (SMP52795); Cardiolipin Biosynthesis CL(i-12:0/i-17:0/i-12:0/i-16:0) (SMP52796); Cardiolipin Biosynthesis CL(i-12:0/i-17:0/i-12:0/i-17:0) (SMP52797); Cardiolipin Biosynthesis CL(i-12:0/i-17:0/i-12:0/i-18:0) (SMP52798); Cardiolipin Biosynthesis CL(i-12:0/i-17:0/i-12:0/i-19:0) (SMP52799); Cardiolipin Biosynthesis CL(i-12:0/i-17:0/i-12:0/i-20:0) (SMP52800); Cardiolipin Biosynthesis CL(i-12:0/i-17:0/i-12:0/i-21:0) (SMP52801); Cardiolipin Biosynthesis CL(i-12:0/i-17:0/i-12:0/i-22:0) (SMP52802); Cardiolipin Biosynthesis CL(i-12:0/i-17:0/i-12:0/i-24:0) (SMP52803); Cardiolipin Biosynthesis CL(i-12:0/i-17:0/i-13:0/18:2(9Z,11Z)) (SMP52804); Cardiolipin Biosynthesis CL(i-12:0/i-17:0/i-13:0/a-13:0) (SMP52805); Cardiolipin Biosynthesis CL(i-12:0/i-17:0/i-13:0/a-15:0) (SMP52806); Cardiolipin Biosynthesis CL(i-12:0/i-17:0/i-13:0/a-17:0) (SMP52807); Cardiolipin Biosynthesis CL(i-12:0/i-17:0/i-13:0/a-21:0) (SMP52808); Cardiolipin Biosynthesis CL(i-12:0/i-17:0/i-13:0/a-25:0) (SMP52809); Cardiolipin Biosynthesis CL(i-12:0/i-17:0/i-13:0/i-12:0) (SMP52810); Cardiolipin Biosynthesis CL(i-12:0/i-17:0/i-13:0/i-13:0) (SMP52811); Cardiolipin Biosynthesis CL(i-12:0/i-17:0/i-13:0/i-14:0) (SMP52812); Cardiolipin Biosynthesis CL(i-12:0/i-17:0/i-13:0/i-15:0) (SMP52813); Cardiolipin Biosynthesis CL(i-12:0/i-17:0/i-13:0/i-16:0) (SMP52814); Cardiolipin Biosynthesis CL(i-12:0/i-17:0/i-13:0/i-17:0) (SMP52815); Cardiolipin Biosynthesis CL(i-12:0/i-17:0/i-13:0/i-18:0) (SMP52816); Cardiolipin Biosynthesis CL(i-12:0/i-17:0/i-13:0/i-19:0) (SMP52817); Cardiolipin Biosynthesis CL(i-12:0/i-17:0/i-13:0/i-20:0) (SMP52818); Cardiolipin Biosynthesis CL(i-12:0/i-17:0/i-13:0/i-21:0) (SMP52819); Cardiolipin Biosynthesis CL(i-12:0/i-17:0/i-13:0/i-22:0) (SMP52820); Cardiolipin Biosynthesis CL(i-12:0/i-17:0/i-13:0/i-24:0) (SMP52821); Cardiolipin Biosynthesis CL(i-12:0/i-17:0/i-14:0/18:2(9Z,11Z)) (SMP52822); Cardiolipin Biosynthesis CL(i-12:0/i-17:0/i-14:0/a-13:0) (SMP52823); Cardiolipin Biosynthesis CL(i-12:0/i-17:0/i-14:0/a-15:0) (SMP52824); Cardiolipin Biosynthesis CL(i-12:0/i-17:0/i-14:0/a-17:0) (SMP52825); Cardiolipin Biosynthesis CL(i-12:0/i-17:0/i-14:0/a-21:0) (SMP52826); Cardiolipin Biosynthesis CL(i-12:0/i-17:0/i-14:0/a-25:0) (SMP52827); Cardiolipin Biosynthesis CL(i-12:0/i-17:0/i-14:0/i-12:0) (SMP52828); Cardiolipin Biosynthesis CL(i-12:0/i-17:0/i-14:0/i-13:0) (SMP52829); Cardiolipin Biosynthesis CL(i-12:0/i-17:0/i-14:0/i-14:0) (SMP52830); Cardiolipin Biosynthesis CL(i-12:0/i-17:0/i-14:0/i-15:0) (SMP52831); Cardiolipin Biosynthesis CL(i-12:0/i-17:0/i-14:0/i-16:0) (SMP52832); Cardiolipin Biosynthesis CL(i-12:0/i-17:0/i-14:0/i-17:0) (SMP52833); Cardiolipin Biosynthesis CL(i-12:0/i-17:0/i-14:0/i-18:0) (SMP52834); Cardiolipin Biosynthesis CL(i-12:0/i-17:0/i-14:0/i-19:0) (SMP52835); Cardiolipin Biosynthesis CL(i-12:0/i-17:0/i-14:0/i-20:0) (SMP52836); Cardiolipin Biosynthesis CL(i-12:0/i-17:0/i-14:0/i-21:0) (SMP52837); Cardiolipin Biosynthesis CL(i-12:0/i-17:0/i-14:0/i-22:0) (SMP52838); Cardiolipin Biosynthesis CL(i-12:0/i-17:0/i-14:0/i-24:0) (SMP52839); Cardiolipin Biosynthesis CL(i-12:0/i-17:0/i-15:0/18:2(9Z,11Z)) (SMP52840); Cardiolipin Biosynthesis CL(i-12:0/i-17:0/i-15:0/a-13:0) (SMP52841); Cardiolipin Biosynthesis CL(i-12:0/i-17:0/i-15:0/a-15:0) (SMP52842); Cardiolipin Biosynthesis CL(i-12:0/i-17:0/i-15:0/a-17:0) (SMP52843); Cardiolipin Biosynthesis CL(i-12:0/i-17:0/i-15:0/a-21:0) (SMP52844); Cardiolipin Biosynthesis CL(i-12:0/i-17:0/i-15:0/a-25:0) (SMP52845); Cardiolipin Biosynthesis CL(i-12:0/i-17:0/i-15:0/i-12:0) (SMP52846); Cardiolipin Biosynthesis CL(i-12:0/i-17:0/i-15:0/i-13:0) (SMP52847); Cardiolipin Biosynthesis CL(i-12:0/i-17:0/i-15:0/i-14:0) (SMP52848); Cardiolipin Biosynthesis CL(i-12:0/i-17:0/i-15:0/i-15:0) (SMP52849); Cardiolipin Biosynthesis CL(i-12:0/i-17:0/i-15:0/i-16:0) (SMP52850); Cardiolipin Biosynthesis CL(i-12:0/i-17:0/i-15:0/i-17:0) (SMP52851); Cardiolipin Biosynthesis CL(i-12:0/i-17:0/i-15:0/i-18:0) (SMP52852); Cardiolipin Biosynthesis CL(i-12:0/i-17:0/i-15:0/i-19:0) (SMP52853); Cardiolipin Biosynthesis CL(i-12:0/i-17:0/i-15:0/i-20:0) (SMP52854); Cardiolipin Biosynthesis CL(i-12:0/i-17:0/i-15:0/i-21:0) (SMP52855); Cardiolipin Biosynthesis CL(i-12:0/i-17:0/i-15:0/i-22:0) (SMP52856); Cardiolipin Biosynthesis CL(i-12:0/i-17:0/i-15:0/i-24:0) (SMP52857); Cardiolipin Biosynthesis CL(i-12:0/i-17:0/i-16:0/18:2(9Z,11Z)) (SMP52858); Cardiolipin Biosynthesis CL(i-12:0/i-17:0/i-16:0/a-13:0) (SMP52859); Cardiolipin Biosynthesis CL(i-12:0/i-17:0/i-16:0/a-15:0) (SMP52860); Cardiolipin Biosynthesis CL(i-12:0/i-17:0/i-16:0/a-17:0) (SMP52861); Cardiolipin Biosynthesis CL(i-12:0/i-17:0/i-16:0/a-21:0) (SMP52862); Cardiolipin Biosynthesis CL(i-12:0/i-17:0/i-16:0/a-25:0) (SMP52863); Cardiolipin Biosynthesis CL(i-12:0/i-17:0/i-16:0/i-12:0) (SMP52864); Cardiolipin Biosynthesis CL(i-12:0/i-17:0/i-16:0/i-13:0) (SMP52865); Cardiolipin Biosynthesis CL(i-12:0/i-17:0/i-16:0/i-14:0) (SMP52866); Cardiolipin Biosynthesis CL(i-12:0/i-17:0/i-16:0/i-15:0) (SMP52867); Cardiolipin Biosynthesis CL(i-12:0/i-17:0/i-16:0/i-16:0) (SMP52868); Cardiolipin Biosynthesis CL(i-12:0/i-17:0/i-16:0/i-18:0) (SMP52869); Cardiolipin Biosynthesis CL(i-12:0/i-17:0/i-16:0/i-19:0) (SMP52870); Cardiolipin Biosynthesis CL(i-12:0/i-17:0/i-16:0/i-20:0) (SMP52871); Cardiolipin Biosynthesis CL(i-12:0/i-17:0/i-16:0/i-21:0) (SMP52872); Cardiolipin Biosynthesis CL(i-12:0/i-17:0/i-16:0/i-22:0) (SMP52873); Cardiolipin Biosynthesis CL(i-12:0/i-17:0/i-16:0/i-24:0) (SMP52874); Cardiolipin Biosynthesis CL(i-12:0/i-17:0/i-17:0/18:2(9Z,11Z)) (SMP52875); Cardiolipin Biosynthesis CL(i-12:0/i-17:0/i-17:0/a-13:0) (SMP52876); Cardiolipin Biosynthesis CL(i-12:0/i-17:0/i-17:0/a-15:0) (SMP52877); Cardiolipin Biosynthesis CL(i-12:0/i-17:0/i-17:0/a-17:0) (SMP52878); Cardiolipin Biosynthesis CL(i-12:0/i-17:0/i-17:0/a-21:0) (SMP52879); Cardiolipin Biosynthesis CL(i-12:0/i-17:0/i-17:0/a-25:0) (SMP52880); Cardiolipin Biosynthesis CL(i-12:0/i-17:0/i-17:0/i-12:0) (SMP52881); Cardiolipin Biosynthesis CL(i-12:0/i-17:0/i-17:0/i-13:0) (SMP52882); Cardiolipin Biosynthesis CL(i-12:0/i-17:0/i-17:0/i-14:0) (SMP52883); Cardiolipin Biosynthesis CL(i-12:0/i-17:0/i-17:0/i-15:0) (SMP52884); Cardiolipin Biosynthesis CL(i-12:0/i-17:0/i-17:0/i-16:0) (SMP52885); Cardiolipin Biosynthesis CL(i-12:0/i-17:0/i-17:0/i-17:0) (SMP52886); Cardiolipin Biosynthesis CL(i-12:0/i-17:0/i-17:0/i-18:0) (SMP52887); Cardiolipin Biosynthesis CL(i-12:0/i-17:0/i-17:0/i-19:0) (SMP52888); Cardiolipin Biosynthesis CL(i-12:0/i-17:0/i-17:0/i-20:0) (SMP52889); Cardiolipin Biosynthesis CL(i-12:0/i-17:0/i-17:0/i-21:0) (SMP52890); Cardiolipin Biosynthesis CL(i-12:0/i-17:0/i-17:0/i-22:0) (SMP52891); Cardiolipin Biosynthesis CL(i-12:0/i-17:0/i-17:0/i-24:0) (SMP52892); Cardiolipin Biosynthesis CL(i-12:0/i-17:0/i-18:0/18:2(9Z,11Z)) (SMP52893); Cardiolipin Biosynthesis CL(i-12:0/i-17:0/i-18:0/a-13:0) (SMP52894); Cardiolipin Biosynthesis CL(i-12:0/i-17:0/i-18:0/a-15:0) (SMP52895); Cardiolipin Biosynthesis CL(i-12:0/i-17:0/i-18:0/a-17:0) (SMP52896); Cardiolipin Biosynthesis CL(i-12:0/i-17:0/i-18:0/a-21:0) (SMP52897); Cardiolipin Biosynthesis CL(i-12:0/i-17:0/i-18:0/a-25:0) (SMP52898); Cardiolipin Biosynthesis CL(i-12:0/i-17:0/i-18:0/i-12:0) (SMP52899); Cardiolipin Biosynthesis CL(i-12:0/i-17:0/i-18:0/i-13:0) (SMP52900); Cardiolipin Biosynthesis CL(i-12:0/i-17:0/i-18:0/i-14:0) (SMP52901); Cardiolipin Biosynthesis CL(i-12:0/i-17:0/i-18:0/i-15:0) (SMP52902); Cardiolipin Biosynthesis CL(i-12:0/i-17:0/i-18:0/i-16:0) (SMP52903); Cardiolipin Biosynthesis CL(i-12:0/i-17:0/i-18:0/i-17:0) (SMP52904); Cardiolipin Biosynthesis CL(i-12:0/i-17:0/i-18:0/i-18:0) (SMP52905); Cardiolipin Biosynthesis CL(i-12:0/i-17:0/i-18:0/i-19:0) (SMP52906); Cardiolipin Biosynthesis CL(i-12:0/i-17:0/i-18:0/i-20:0) (SMP52907); Cardiolipin Biosynthesis CL(i-12:0/i-17:0/i-18:0/i-21:0) (SMP52908); Cardiolipin Biosynthesis CL(i-12:0/i-17:0/i-18:0/i-22:0) (SMP52909); Cardiolipin Biosynthesis CL(i-12:0/i-17:0/i-18:0/i-24:0) (SMP52910); Cardiolipin Biosynthesis CL(i-12:0/i-17:0/i-19:0/18:2(9Z,11Z)) (SMP52911); Cardiolipin Biosynthesis CL(i-12:0/i-17:0/i-19:0/a-13:0) (SMP52912); Cardiolipin Biosynthesis CL(i-12:0/i-17:0/i-19:0/a-15:0) (SMP52913); Cardiolipin Biosynthesis CL(i-12:0/i-17:0/i-19:0/a-17:0) (SMP52914); Cardiolipin Biosynthesis CL(i-12:0/i-17:0/i-19:0/a-21:0) (SMP52915); Cardiolipin Biosynthesis CL(i-12:0/i-17:0/i-19:0/a-25:0) (SMP52916); Cardiolipin Biosynthesis CL(i-12:0/i-17:0/i-19:0/i-12:0) (SMP52917); Cardiolipin Biosynthesis CL(i-12:0/i-17:0/i-19:0/i-13:0) (SMP52918); Cardiolipin Biosynthesis CL(i-12:0/i-17:0/i-19:0/i-14:0) (SMP52919); Cardiolipin Biosynthesis CL(i-12:0/i-17:0/i-19:0/i-15:0) (SMP52920); Cardiolipin Biosynthesis CL(i-12:0/i-17:0/i-19:0/i-16:0) (SMP52921); Cardiolipin Biosynthesis CL(i-12:0/i-17:0/i-19:0/i-17:0) (SMP52922); Cardiolipin Biosynthesis CL(i-12:0/i-17:0/i-19:0/i-18:0) (SMP52923); Cardiolipin Biosynthesis CL(i-12:0/i-17:0/i-19:0/i-19:0) (SMP52924); Cardiolipin Biosynthesis CL(i-12:0/i-17:0/i-19:0/i-20:0) (SMP52925); Cardiolipin Biosynthesis CL(i-12:0/i-17:0/i-19:0/i-21:0) (SMP52926); Cardiolipin Biosynthesis CL(i-12:0/i-17:0/i-19:0/i-22:0) (SMP52927); Cardiolipin Biosynthesis CL(i-12:0/i-17:0/i-19:0/i-24:0) (SMP52928); Cardiolipin Biosynthesis CL(i-12:0/i-17:0/i-20:0/18:2(9Z,11Z)) (SMP52929); Cardiolipin Biosynthesis CL(i-12:0/i-17:0/i-20:0/a-13:0) (SMP52930); Cardiolipin Biosynthesis CL(i-12:0/i-17:0/i-20:0/a-15:0) (SMP52931); Cardiolipin Biosynthesis CL(i-12:0/i-17:0/i-20:0/a-17:0) (SMP52932); Cardiolipin Biosynthesis CL(i-12:0/i-17:0/i-20:0/a-21:0) (SMP52933); Cardiolipin Biosynthesis CL(i-12:0/i-17:0/i-20:0/a-25:0) (SMP52934); Cardiolipin Biosynthesis CL(i-12:0/i-17:0/i-20:0/i-12:0) (SMP52935); Cardiolipin Biosynthesis CL(i-12:0/i-17:0/i-20:0/i-13:0) (SMP52936); Cardiolipin Biosynthesis CL(i-12:0/i-17:0/i-20:0/i-14:0) (SMP52937); Cardiolipin Biosynthesis CL(i-12:0/i-17:0/i-20:0/i-15:0) (SMP52938); Cardiolipin Biosynthesis CL(i-12:0/i-17:0/i-20:0/i-16:0) (SMP52939); Cardiolipin Biosynthesis CL(i-12:0/i-17:0/i-20:0/i-17:0) (SMP52940); Cardiolipin Biosynthesis CL(i-12:0/i-17:0/i-20:0/i-18:0) (SMP52941); Cardiolipin Biosynthesis CL(i-12:0/i-17:0/i-20:0/i-19:0) (SMP52942); Cardiolipin Biosynthesis CL(i-12:0/i-17:0/i-20:0/i-20:0) (SMP52943); Cardiolipin Biosynthesis CL(i-12:0/i-17:0/i-20:0/i-21:0) (SMP52944); Cardiolipin Biosynthesis CL(i-12:0/i-17:0/i-20:0/i-22:0) (SMP52945); Cardiolipin Biosynthesis CL(i-12:0/i-17:0/i-20:0/i-24:0) (SMP52946); Cardiolipin Biosynthesis CL(i-12:0/i-17:0/i-21:0/18:2(9Z,11Z)) (SMP52947); Cardiolipin Biosynthesis CL(i-12:0/i-17:0/i-21:0/a-13:0) (SMP52948); Cardiolipin Biosynthesis CL(i-12:0/i-17:0/i-21:0/a-15:0) (SMP52949); Cardiolipin Biosynthesis CL(i-12:0/i-17:0/i-21:0/a-17:0) (SMP52950); Cardiolipin Biosynthesis CL(i-12:0/i-17:0/i-21:0/a-21:0) (SMP52951); Cardiolipin Biosynthesis CL(i-12:0/i-17:0/i-21:0/a-25:0) (SMP52952); Cardiolipin Biosynthesis CL(i-12:0/i-17:0/i-21:0/i-12:0) (SMP52953); Cardiolipin Biosynthesis CL(i-12:0/i-17:0/i-21:0/i-13:0) (SMP52954); Cardiolipin Biosynthesis CL(i-12:0/i-17:0/i-21:0/i-14:0) (SMP52955); Cardiolipin Biosynthesis CL(i-12:0/i-17:0/i-21:0/i-15:0) (SMP52956); Cardiolipin Biosynthesis CL(i-12:0/i-17:0/i-21:0/i-16:0) (SMP52957); Cardiolipin Biosynthesis CL(i-12:0/i-17:0/i-21:0/i-17:0) (SMP52958); Cardiolipin Biosynthesis CL(i-12:0/i-17:0/i-21:0/i-18:0) (SMP52959); Cardiolipin Biosynthesis CL(i-12:0/i-17:0/i-21:0/i-19:0) (SMP52960); Cardiolipin Biosynthesis CL(i-12:0/i-17:0/i-21:0/i-20:0) (SMP52961); Cardiolipin Biosynthesis CL(i-12:0/i-17:0/i-21:0/i-21:0) (SMP52962); Cardiolipin Biosynthesis CL(i-12:0/i-17:0/i-21:0/i-22:0) (SMP52963); Cardiolipin Biosynthesis CL(i-12:0/i-17:0/i-21:0/i-24:0) (SMP52964); Cardiolipin Biosynthesis CL(i-12:0/i-17:0/i-22:0/18:2(9Z,11Z)) (SMP52965); Cardiolipin Biosynthesis CL(i-12:0/i-17:0/i-22:0/a-13:0) (SMP52966); Cardiolipin Biosynthesis CL(i-12:0/i-17:0/i-22:0/a-15:0) (SMP52967)